KBase model GCF_000507245.1: Reactions with no subsystem (part 1 of 2)
Organism: Salinispira pacifica
194 reactions and 174 genes.

1. FACOAL160(ISO), EC 6.2.1.3
   ATP + CoA + fa6 → PPi + AMP + fa6coa  (cytosol)
   Genes: L21SP2_RS13165 and L21SP2_RS11225 and L21SP2_RS11035 and L21SP2_RS07135 and L21SP2_RS11640 and L21SP2_RS15725 and L21SP2_RS14225 and L21SP2_RS07140

2. isohexadecanoyl-1-acylglycerol-3-phosphate O-acyltransferase, EC 2.3.1.51
   fa6coa + 1-isohexadecanoyl-sn-glycerol 3-phosphate → CoA + H+ + 1,2-diisohexadecanoyl-sn-glycerol 3-phosphate  (cytosol)
   Genes: L21SP2_RS06440 and L21SP2_RS10220 and L21SP2_RS07320

3. isohexadecanoyl-phosphatidate cytidylyltransferase, EC 2.7.7.41
   CTP + 1,2-diisohexadecanoyl-sn-glycerol 3-phosphate ⇌ PPi + H+ + CDP-1,2-diisohexadecanoylglycerol  (cytosol)
   Genes: L21SP2_RS06200

4. isohexadecanoyl-CDPdiacylglycerol:sn-glycerol-3-phosphate 3-phosphatidyltransferase, EC 2.7.8.5
   Glycerol-3-phosphate + CDP-1,2-diisohexadecanoylglycerol ⇌ CMP + Diisohexadecanoylphosphatidylglycerophosphate  (cytosol)
   Genes: L21SP2_RS01635

5. isohexadecanoyl-glycerol-3-phosphate O-acyltransferase, EC 2.3.1.15
   Glycerol-3-phosphate + fa6coa → CoA + 1-isohexadecanoyl-sn-glycerol 3-phosphate  (cytosol)
   Genes: L21SP2_RS15415

6. 14-methyl-pentadecanoyl-ACP:[acyl-carrier-protein] transferase, EC 2.3.1.0
   CoA + 2 H+ + 14-methyl-pentadecanoyl-ACP ⇌ fa6coa + ACP  (cytosol)
   Genes: L21SP2_RS01985

7. [Acyl-carrier-protein] acetyltransferase
   CoA + Myristoyl-ACP ⇌ Myristoyl-CoA + ACP  (cytosol)
   Genes: L21SP2_RS01985

8. myristoyl-glycerol-3-phosphate O-acyltransferase, EC 2.3.1.15
   Glycerol-3-phosphate + Myristoyl-CoA → CoA + 1-tetradecanoyl-sn-glycerol 3-phosphate  (cytosol)
   Genes: L21SP2_RS15415

9. myristoyl-1-acylglycerol-3-phosphate O-acyltransferase, EC 2.3.1.51
   H+ + Myristoyl-CoA + 1-tetradecanoyl-sn-glycerol 3-phosphate → CoA + 1,2-ditetradecanoyl-sn-glycerol 3-phosphate  (cytosol)
   Genes: L21SP2_RS07320 and L21SP2_RS06440 and L21SP2_RS10220

10. stearyl-ACP:[acyl-carrier-protein] transferase, EC 2.3.1.3
   CoA + H+ + Octodecanoyl-ACP ⇌ strcoa + ACP  (cytosol)
   Genes: L21SP2_RS01985

11. stearoyl-1-acylglycerol-3-phosphate O-acyltransferase, EC 2.3.1.51
   H+ + strcoa + 1-octadecanoyl-sn-glycerol 3-phosphate → CoA + 1,2-dioctadecanoyl-sn-glycerol 3-phosphate  (cytosol)
   Genes: L21SP2_RS06440 and L21SP2_RS10220 and L21SP2_RS07320

12. 13-methyl-tetra-decanoyl-ACP:[acyl-carrier-protein] transferase, EC 2.3.1.0
   CoA + 2 H+ + 13-methyl-tetra-decanoyl-ACP ⇌ fa3coa + ACP  (cytosol)
   Genes: L21SP2_RS01985

13. isopentadecanoyl-glycerol-3-phosphate O-acyltransferase, EC 2.3.1.15
   Glycerol-3-phosphate + fa3coa → CoA + 1-isopentadecanoyl-sn-glycerol 3-phosphate  (cytosol)
   Genes: L21SP2_RS15415

14. isopentadecanoyl-1-acylglycerol-3-phosphate O-acyltransferase, EC 2.3.1.51
   fa3coa + 1-isopentadecanoyl-sn-glycerol 3-phosphate → CoA + H+ + 1,2-diisopentadecanoyl-sn-glycerol 3-phosphate  (cytosol)
   Genes: L21SP2_RS06440 and L21SP2_RS10220 and L21SP2_RS07320

15. isopentadecanoyl-phosphatidate cytidylyltransferase, EC 2.7.7.41
   CTP + 1,2-diisopentadecanoyl-sn-glycerol 3-phosphate ⇌ PPi + H+ + CDP-1,2-diisopentadecanoylglycerol  (cytosol)
   Genes: L21SP2_RS06200

16. isopentadecanoyl-CDPdiacylglycerol:sn-glycerol-3-phosphate 3-phosphatidyltransferase, EC 2.7.8.5
   Glycerol-3-phosphate + CDP-1,2-diisopentadecanoylglycerol ⇌ CMP + Diisopentadecanoylphosphatidylglycerophosphate  (cytosol)
   Genes: L21SP2_RS01635

17. 2-methylbutanoyl-CoA:[acyl-carrier-protein] transferase, EC 2.3.1.0
   2-Methylbutyryl-CoA + ACP ⇌ CoA + H+ + 2-methylbutyryl-ACP  (cytosol)
   Genes: L21SP2_RS01985

18. 4-methyl-3-oxo-hexanoyl-ACP:malonyl-[acyl-carrier-protein] C-acyltransferase (decarboxylating), EC 2.3.1.0
   Malonyl-acyl-carrierprotein- + 2-methylbutyryl-ACP → CO2 + ACP + 4-methyl-3-oxo-hexanoyl-ACP  (cytosol)
   Genes: L21SP2_RS16885 and L21SP2_RS01990 and L21SP2_RS13645 and L21SP2_RS09395 and L21SP2_RS02995 and L21SP2_RS00730 and L21SP2_RS02045 and L21SP2_RS16900 and L21SP2_RS16895 and L21SP2_RS09365 and L21SP2_RS13615 and L21SP2_RS00745

19. 2-methylpropionyl-CoA:[acyl-carrier-protein] transferase, EC 2.3.1.0
   Isobutyryl-CoA + ACP ⇌ CoA + H+ + isobutyryl-ACP  (cytosol)
   Genes: L21SP2_RS01985

20. 2-methylpropionyl-ACP:malonyl-[acyl-carrier-protein] C-acyltransferase (decarboxylating), EC 2.3.1.0
   Malonyl-acyl-carrierprotein- + isobutyryl-ACP → CO2 + ACP + 4-methyl-3-oxo-pentanoyl-ACP  (cytosol)
   Genes: L21SP2_RS16885 and L21SP2_RS01990 and L21SP2_RS13645 and L21SP2_RS09395 and L21SP2_RS02995 and L21SP2_RS00730 and L21SP2_RS02045 and L21SP2_RS16900 and L21SP2_RS16895 and L21SP2_RS09365 and L21SP2_RS13615 and L21SP2_RS00745

21. 14-methyl-hexa-decanoyl-ACP:[acyl-carrier-protein] transferase, EC 2.3.1.0
   CoA + 2 H+ + 14-methyl-hexa-decanoyl-ACP ⇌ fa12coa + ACP  (cytosol)
   Genes: L21SP2_RS01985

22. anteisoheptadecanoyl-1-acylglycerol-3-phosphate O-acyltransferase, EC 2.3.1.51
   fa12coa + 1-anteisoheptadecanoyl-sn-glycerol 3-phosphate → CoA + H+ + 1,2-dianteisoheptadecanoyl-sn-glycerol 3-phosphate  (cytosol)
   Genes: L21SP2_RS06440 and L21SP2_RS10220 and L21SP2_RS07320

23. anteisoheptadecanoyl-phosphatidate cytidylyltransferase, EC 2.7.7.41
   CTP + 1,2-dianteisoheptadecanoyl-sn-glycerol 3-phosphate ⇌ PPi + H+ + CDP-1,2-dianteisoheptadecanoylglycerol  (cytosol)
   Genes: L21SP2_RS06200

24. anteisoheptadecanoyl-CDPdiacylglycerol:sn-glycerol-3-phosphate 3-phosphatidyltransferase, EC 2.7.8.5
   Glycerol-3-phosphate + CDP-1,2-dianteisoheptadecanoylglycerol ⇌ CMP + Dianteisoheptadecanoylphosphatidylglycerophosphate  (cytosol)
   Genes: L21SP2_RS01635

25. anteisoheptadecanoyl-Phosphatidylglycerophosphate phosphohydrolase, EC 3.1.3.27
   H2O + Dianteisoheptadecanoylphosphatidylglycerophosphate → Phosphate + H+ + Dianteisoheptadecanoylphosphatidylglycerol  (cytosol)

26. anteisoheptadecanoyl-cardiolipin synthase
   2 Dianteisoheptadecanoylphosphatidylglycerol ⇌ Glycerol + Anteisoheptadecanoylcardiolipin (B. subtilis)  (cytosol)
   Genes: L21SP2_RS09280

27. stearoyl-cardiolipin synthase
   2 Phosphatidylglycerol dioctadecanoyl ⇌ Glycerol + Stearoylcardiolipin (B. subtilis)  (cytosol)
   Genes: L21SP2_RS09280

28. isoheptadecanoyl-cardiolipin synthase
   2 Diisoheptadecanoylphosphatidylglycerol ⇌ Glycerol + Isoheptadecanoylcardiolipin (B. subtilis)  (cytosol)
   Genes: L21SP2_RS09280

29. myristoyl-cardiolipin synthase
   2 Phosphatidylglycerol ditetradecanoyl ⇌ Glycerol + Myristoylcardiolipin (B. subtilis)  (cytosol)
   Genes: L21SP2_RS09280

30. isohexadecanoyl-cardiolipin synthase
   2 Diisohexadecanoylphosphatidylglycerol ⇌ Glycerol + Isohexadecanoylcardiolipin (B. subtilis)  (cytosol)
   Genes: L21SP2_RS09280

31. isopentadecanoyl-cardiolipin synthase
   2 Diisopentadecanoylphosphatidylglycerol ⇌ Glycerol + Isopentadecanoylcardiolipin (B. subtilis)  (cytosol)
   Genes: L21SP2_RS09280

32. palmitoyl-cardiolipin synthase
   2 Phosphatidylglycerol dihexadecanoyl ⇌ Glycerol + Palmitoylcardiolipin (B. subtilis)  (cytosol)
   Genes: L21SP2_RS09280

33. isotetradecanoyl-cardiolipin synthase
   2 Diisotetradecanoylphosphatidylglycerol ⇌ Glycerol + Isotetradecanoylcardiolipin (B. subtilis)  (cytosol)
   Genes: L21SP2_RS09280

34. anteisopentadecanoyl-cardiolipin synthase
   2 Dianteisopentadecanoylphosphatidylglycerol ⇌ Glycerol + Anteisopentadecanoylcardiolipin (B. subtilis)  (cytosol)
   Genes: L21SP2_RS09280

35. GramNegativeBiomass auto biomass
   35.5403 H2O + 40.1102 ATP + 0.00309647 NAD + 0.00309647 NADP + 0.00309647 CoA + 0.00309647 FAD + 0.00309647 Pyridoxal phosphate + 0.00309647 S-Adenosyl-L-methionine + 0.219088 L-Glutamate + 0.00309647 Heme + 0.00309647 Mn2+ + 0.50987 Glycine + 0.00309647 Zn2+ + 0.427934 L-Alanine + 0.135407 GTP + 0.285438 L-Lysine + 0.200831 L-Aspartate + 0.00309647 GSH + 0.00309647 Sulfate + 0.246697 L-Arginine + 0.0841036 CTP + 0.219088 L-Glutamine + 0.179456 L-Serine + 0.00309647 TPP + 0.00309647 Cu2+ + 0.127801 L-Methionine + 0.0908319 UTP + 0.00309647 Ca2+ + 0.0472019 L-Tryptophan + 0.154519 L-Phenylalanine + 0.120677 L-Tyrosine + 0.0761465 L-Cysteine + 0.00309647 Tetrahydrofolate + 0.00309647 Cl- + 0.375389 L-Leucine + 0.0154116 dATP + 0.00309647 Putrescine + 0.0792636 L-Histidine + 0.184355 L-Proline + 0.200831 L-Asparagine + 0.00309647 Co2+ + 0.352233 L-Valine + 0.211073 L-Threonine + 0.00309647 Calomide + 0.00309647 10-Formyltetrahydrofolate + 0.00309647 K+ + 0.00309647 Riboflavin + 0.0166291 dGTP + 0.00309647 Mg + 0.00309647 Spermidine + 0.241799 L-Isoleucine + 0.00309647 5-Methyltetrahydrofolate + 0.0166291 dCTP + 0.0154116 TTP + 0.00309647 Siroheme + 0.0250106 Bactoprenyl diphosphate + 0.00309647 Fe2+ + 0.00309647 fe3 + 0.00309647 ACP + 0.00309647 2-Demethylmenaquinone 8 + 0.0250106 core oligosaccharide lipid A + 0.00309647 Menaquinone 8 + 0.010648 phosphatidylethanolamine dioctadecanoyl + 0.010648 Phosphatidylglycerol dioctadecanoyl + 0.00309647 Ubiquinone-8 + 0.0250106 Peptidoglycan polymer (n subunits) + 0.010648 Diisoheptadecanoylphosphatidylethanolamine + 0.010648 Dianteisoheptadecanoylphosphatidylethanolamine + 0.010648 Diisoheptadecanoylphosphatidylglycerol + 0.010648 Dianteisoheptadecanoylphosphatidylglycerol + 0.010648 Stearoylcardiolipin (B. subtilis) + 0.010648 Isoheptadecanoylcardiolipin (B. subtilis) + 0.010648 Anteisoheptadecanoylcardiolipin (B. subtilis) + Protein biosynthesis + DNA replication + RNA transcription → 40 ADP + 39.9969 Phosphate + 0.4846 PPi + 40 H+ + 0.00309647 Dimethylbenzimidazole + 0.00309647 Cobinamide + Biomass + 0.00309647 apo-ACP + 0.0250106 Peptidoglycan polymer (n-1 subunits)  (cytosol)

36. Peptidoglycan subunit synthesis
   Undecaprenyl-diphospho-N-acetylmuramoyl--N-acetylglucosamine-L-ala-D-glu-meso-2-6-diaminopimeloyl-D-ala-D-ala + Peptidoglycan polymer (n-1 subunits) ⇌ Bactoprenyl diphosphate + Peptidoglycan polymer (n subunits)  (cytosol)
   Genes: L21SP2_RS16860 and L21SP2_RS06605

37. anteisoheptadecanoyl-CDPdiacylglycerol-serine O-phosphatidyltransferase, EC 2.7.8.8
   L-Serine + CDP-1,2-dianteisoheptadecanoylglycerol → CMP + 2 H+ + Dianteisoheptadecanoylphosphatidylserine  (cytosol)

38. anteisoheptadecanoyl-phosphatidylserine decarboxylase, EC 4.1.1.65
   2 H+ + Dianteisoheptadecanoylphosphatidylserine → CO2 + Dianteisoheptadecanoylphosphatidylethanolamine  (cytosol)

39. anteisoheptadecanoyl-glycerol-3-phosphate O-acyltransferase, EC 2.3.1.15
   Glycerol-3-phosphate + fa12coa → CoA + 1-anteisoheptadecanoyl-sn-glycerol 3-phosphate  (cytosol)
   Genes: L21SP2_RS15415

40. 12-methyl-tetra-decanoyl-ACP:[acyl-carrier-protein] transferase, EC 2.3.1.0
   CoA + 2 H+ + 12-methyl-tetra-decanoyl-ACP ⇌ fa4coa + ACP  (cytosol)
   Genes: L21SP2_RS01985

41. anteisopentadecanoyl-glycerol-3-phosphate O-acyltransferase, EC 2.3.1.15
   Glycerol-3-phosphate + fa4coa → CoA + 1-anteisopentadecanoyl-sn-glycerol 3-phosphate  (cytosol)
   Genes: L21SP2_RS15415

42. anteisopentadecanoyl-1-acylglycerol-3-phosphate O-acyltransferase, EC 2.3.1.51
   fa4coa + 1-anteisopentadecanoyl-sn-glycerol 3-phosphate → CoA + H+ + 1,2-dianteisopentadecanoyl-sn-glycerol 3-phosphate  (cytosol)
   Genes: L21SP2_RS10220 and L21SP2_RS06440 and L21SP2_RS07320

43. anteisopentadecanoyl-phosphatidate cytidylyltransferase, EC 2.7.7.41
   CTP + 1,2-dianteisopentadecanoyl-sn-glycerol 3-phosphate ⇌ PPi + H+ + CDP-1,2-dianteisopentadecanoylglycerol  (cytosol)
   Genes: L21SP2_RS06200

44. anteisopentadecanoyl-CDPdiacylglycerol:sn-glycerol-3-phosphate 3-phosphatidyltransferase, EC 2.7.8.5
   Glycerol-3-phosphate + CDP-1,2-dianteisopentadecanoylglycerol ⇌ CMP + Dianteisopentadecanoylphosphatidylglycerophosphate  (cytosol)
   Genes: L21SP2_RS01635

45. 12-methyl-tridecanoyl-ACP:[acyl-carrier-protein] transferase, EC 2.3.1.0
   CoA + 2 H+ + 12-methyl-tridecanoyl-ACP ⇌ fa1coa + ACP  (cytosol)
   Genes: L21SP2_RS01985

46. isotetradecanoyl-1-acylglycerol-3-phosphate O-acyltransferase, EC 2.3.1.51
   fa1coa + 1-isotetradecanoyl-sn-glycerol 3-phosphate → CoA + H+ + 1,2-diisotetradecanoyl-sn-glycerol 3-phosphate  (cytosol)
   Genes: L21SP2_RS10220 and L21SP2_RS06440 and L21SP2_RS07320

47. isotetradecanoyl-phosphatidate cytidylyltransferase, EC 2.7.7.41
   CTP + 1,2-diisotetradecanoyl-sn-glycerol 3-phosphate ⇌ PPi + H+ + CDP-1,2-diisotetradecanoylglycerol  (cytosol)
   Genes: L21SP2_RS06200

48. isotetradecanoyl-CDPdiacylglycerol:sn-glycerol-3-phosphate 3-phosphatidyltransferase, EC 2.7.8.5
   Glycerol-3-phosphate + CDP-1,2-diisotetradecanoylglycerol ⇌ CMP + Diisotetradecanoylphosphatidylglycerophosphate  (cytosol)
   Genes: L21SP2_RS01635

49. isotetradecanoyl-glycerol-3-phosphate O-acyltransferase, EC 2.3.1.15
   Glycerol-3-phosphate + fa1coa → CoA + 1-isotetradecanoyl-sn-glycerol 3-phosphate  (cytosol)
   Genes: L21SP2_RS15415

50. 15-methyl-hexa-decanoyl-ACP:[acyl-carrier-protein] transferase, EC 2.3.1.0
   CoA + 2 H+ + 15-methyl-hexa-decanoyl-ACP ⇌ fa11coa + ACP  (cytosol)
   Genes: L21SP2_RS01985

51. isoheptadecanoyl-glycerol-3-phosphate O-acyltransferase, EC 2.3.1.15
   Glycerol-3-phosphate + fa11coa → CoA + 1-isoheptadecanoyl-sn-glycerol 3-phosphate  (cytosol)
   Genes: L21SP2_RS15415

52. isoheptadecanoyl-1-acylglycerol-3-phosphate O-acyltransferase, EC 2.3.1.51
   fa11coa + 1-isoheptadecanoyl-sn-glycerol 3-phosphate → CoA + H+ + 1,2-diisoheptadecanoyl-sn-glycerol 3-phosphate  (cytosol)
   Genes: L21SP2_RS07320 and L21SP2_RS06440 and L21SP2_RS10220

53. isoheptadecanoyl-phosphatidate cytidylyltransferase, EC 2.7.7.41
   CTP + 1,2-diisoheptadecanoyl-sn-glycerol 3-phosphate ⇌ PPi + H+ + CDP-1,2-diisoheptadecanoylglycerol  (cytosol)
   Genes: L21SP2_RS06200

54. isoheptadecanoyl-CDPdiacylglycerol:sn-glycerol-3-phosphate 3-phosphatidyltransferase, EC 2.7.8.5
   Glycerol-3-phosphate + CDP-1,2-diisoheptadecanoylglycerol ⇌ CMP + Diisoheptadecanoylphosphatidylglycerophosphate  (cytosol)
   Genes: L21SP2_RS01635

55. isoheptadecanoyl-Phosphatidylglycerophosphate phosphohydrolase, EC 3.1.3.27
   H2O + Diisoheptadecanoylphosphatidylglycerophosphate → Phosphate + H+ + Diisoheptadecanoylphosphatidylglycerol  (cytosol)

56. isoheptadecanoyl-CDPdiacylglycerol-serine O-phosphatidyltransferase, EC 2.7.8.8
   L-Serine + CDP-1,2-diisoheptadecanoylglycerol → CMP + 2 H+ + Diisoheptadecanoylphosphatidylserine  (cytosol)

57. isoheptadecanoyl-phosphatidylserine decarboxylase, EC 4.1.1.65
   2 H+ + Diisoheptadecanoylphosphatidylserine → CO2 + Diisoheptadecanoylphosphatidylethanolamine  (cytosol)

58. 3-methylbutanoyl-CoA:[acyl-carrier-protein] transferase, EC 2.3.1.0
   Isovaleryl-CoA + ACP ⇌ CoA + H+ + isovaleryl-ACP  (cytosol)
   Genes: L21SP2_RS01985

59. 3-methylbutanoyl-ACP:malonyl-[acyl-carrier-protein] C-acyltransferase (decarboxylating), EC 2.3.1.0
   Malonyl-acyl-carrierprotein- + isovaleryl-ACP → CO2 + ACP + 5-methyl-3-oxo-hexanoyl-ACP  (cytosol)
   Genes: L21SP2_RS16885 and L21SP2_RS01990 and L21SP2_RS00730 and L21SP2_RS09395 and L21SP2_RS02995 and L21SP2_RS13645 and L21SP2_RS02045 and L21SP2_RS16900 and L21SP2_RS16895 and L21SP2_RS09365 and L21SP2_RS13615 and L21SP2_RS00745

60. 5-methyl-3-oxo-hexanoyl-ACP:NADP+ oxidoreductase, EC 1.1.1.0
   NADPH + H+ + 5-methyl-3-oxo-hexanoyl-ACP ⇌ NADP + 5-methyl-3-hydroxy-hexanoyl-ACP  (cytosol)
   Genes: L21SP2_RS09370 and L21SP2_RS00740 and L21SP2_RS07355

61. 5-methyl-3-hydroxy-hexanoyl-ACP hydro-lyase, EC 4.2.1.0
   5-methyl-3-hydroxy-hexanoyl-ACP → H2O + 5-methyl-trans-hex-2-enoyl-ACP  (cytosol)

62. 5-methyl-trans-hex-2-enoyl-ACP:NADP+ oxidoreductase (A-specific), EC 1.3.1.0
   NADPH + H+ + 5-methyl-trans-hex-2-enoyl-ACP → NADP + 5-methyl-hexanoyl-ACP  (cytosol)

63. 5-methyl-hexanoyl-ACP:malonyl-[acyl-carrier-protein] C-acyltransferase (decarboxylating), EC 2.3.1.0
   Malonyl-acyl-carrierprotein- + 5-methyl-hexanoyl-ACP → CO2 + ACP + 7-methyl-3-oxo-octanoyl-ACP  (cytosol)
   Genes: L21SP2_RS16885 and L21SP2_RS01990 and L21SP2_RS00730 and L21SP2_RS02995 and L21SP2_RS09395 and L21SP2_RS13645 and L21SP2_RS02045 and L21SP2_RS16900 and L21SP2_RS16895 and L21SP2_RS09365 and L21SP2_RS13615 and L21SP2_RS00745

64. 7-methyl-3-oxo-octanoyl-ACP:NADP+ oxidoreductase, EC 1.1.1.0
   NADPH + H+ + 7-methyl-3-oxo-octanoyl-ACP ⇌ NADP + 7-methyl-3-hydroxy-octanoyl-ACP  (cytosol)
   Genes: L21SP2_RS09370 and L21SP2_RS00740 and L21SP2_RS07355

65. 7-methyl-3-hydroxy-octanoyl-ACP hydro-lyase, EC 4.2.1.0
   7-methyl-3-hydroxy-octanoyl-ACP → H2O + 7-methyl-trans-oct-2-enoyl-ACP  (cytosol)

66. 7-methyl-trans-oct-2-enoyl-ACP:NADP+ oxidoreductase (A-specific), EC 1.3.1.0
   NADPH + H+ + 7-methyl-trans-oct-2-enoyl-ACP → NADP + 7-methyl-octanoyl-ACP  (cytosol)

67. 7-methyl-octanoyl-ACP:malonyl-[acyl-carrier-protein] C-acyltransferase (decarboxylating), EC 2.3.1.0
   Malonyl-acyl-carrierprotein- + 7-methyl-octanoyl-ACP → CO2 + ACP + 9-methyl-3-oxo-decanoyl-ACP  (cytosol)
   Genes: L21SP2_RS16885 and L21SP2_RS01990 and L21SP2_RS00730 and L21SP2_RS02995 and L21SP2_RS09395 and L21SP2_RS13645 and L21SP2_RS02045 and L21SP2_RS16900 and L21SP2_RS16895 and L21SP2_RS09365 and L21SP2_RS13615 and L21SP2_RS00745

68. 9-methyl-3-oxo-decanoyl-ACP:NADP+ oxidoreductase, EC 1.1.1.0
   NADPH + H+ + 9-methyl-3-oxo-decanoyl-ACP ⇌ NADP + 9-methyl-3-hydroxy-decanoyl-ACP  (cytosol)
   Genes: L21SP2_RS09370 and L21SP2_RS00740 and L21SP2_RS07355

69. 9-methyl-3-hydroxy-decanoyl-ACP hydro-lyase, EC 4.2.1.0
   9-methyl-3-hydroxy-decanoyl-ACP → H2O + 9-methyl-trans-dec-2-enoyl-ACP  (cytosol)

70. 9-methyl-trans-dec-2-enoyl-ACP:NAD+ oxidoreductase (A-specific), EC 1.3.1.0
   NADH + H+ + 9-methyl-trans-dec-2-enoyl-ACP → NAD + 9-methyl-decanoyl-ACP  (cytosol)

71. 9-methyl-decanoyl-ACP:malonyl-[acyl-carrier-protein] C-acyltransferase (decarboxylating), EC 2.3.1.0
   Malonyl-acyl-carrierprotein- + 9-methyl-decanoyl-ACP → CO2 + ACP + 11-methyl-3-oxo-dodecanoyl-ACP  (cytosol)
   Genes: L21SP2_RS16885 and L21SP2_RS01990 and L21SP2_RS00730 and L21SP2_RS02995 and L21SP2_RS09395 and L21SP2_RS13645 and L21SP2_RS02045 and L21SP2_RS16900 and L21SP2_RS16895 and L21SP2_RS09365 and L21SP2_RS13615 and L21SP2_RS00745

72. 11-methyl-3-oxo-dodecanoyl-ACP:NADP+ oxidoreductase, EC 1.1.1.0
   NADPH + H+ + 11-methyl-3-oxo-dodecanoyl-ACP ⇌ NADP + 11-methyl-3-hydroxy-dodecanoyl-ACP  (cytosol)
   Genes: L21SP2_RS09370 and L21SP2_RS00740 and L21SP2_RS07355

73. 11-methyl-3-hydroxy-dodecanoyl-ACP hydro-lyase, EC 4.2.1.0
   11-methyl-3-hydroxy-dodecanoyl-ACP → H2O + 11-methyl-trans-dodec-2-enoyl-ACP  (cytosol)

74. 11-methyl-trans-dodec-2-enoyl-ACP:NAD+ oxidoreductase (A-specific), EC 1.3.1.0
   NADH + H+ + 11-methyl-trans-dodec-2-enoyl-ACP → NAD + 11-methyl-dodecanoyl-ACP  (cytosol)

75. 11-methyl-dodecanoyl-ACP:malonyl-[acyl-carrier-protein] C-acyltransferase (decarboxylating), EC 2.3.1.0
   Malonyl-acyl-carrierprotein- + 11-methyl-dodecanoyl-ACP → CO2 + ACP + 13-methyl-3-oxo-tetra-decanoyl-ACP  (cytosol)
   Genes: L21SP2_RS16885 and L21SP2_RS01990 and L21SP2_RS13645 and L21SP2_RS00730 and L21SP2_RS02995 and L21SP2_RS09395 and L21SP2_RS02045 and L21SP2_RS16900 and L21SP2_RS16895 and L21SP2_RS13615 and L21SP2_RS09365 and L21SP2_RS00745

76. 13-methyl-3-oxo-tetra-decanoyl-ACP:NADP+ oxidoreductase, EC 1.1.1.0
   NADPH + H+ + 13-methyl-3-oxo-tetra-decanoyl-ACP ⇌ NADP + 13-methyl-3-hydroxy-tetra-decanoyl-ACP  (cytosol)
   Genes: L21SP2_RS09370 and L21SP2_RS00740 and L21SP2_RS07355

77. 13-methyl-3-hydroxy-tetra-decanoyl-ACP hydro-lyase, EC 4.2.1.0
   13-methyl-3-hydroxy-tetra-decanoyl-ACP → H2O + 13-methyl-trans-tetra-dec-2-enoyl-ACP  (cytosol)

78. 13-methyl-trans-tetra-dec-2-enoyl-ACP:NAD+ oxidoreductase (A-specific), EC 1.3.1.0
   NADH + H+ + 13-methyl-trans-tetra-dec-2-enoyl-ACP → NAD + 13-methyl-tetra-decanoyl-ACP  (cytosol)

79. 13-methyl-tetra-decanoyl-ACP:malonyl-[acyl-carrier-protein] C-acyltransferase (decarboxylating), EC 2.3.1.0
   Malonyl-acyl-carrierprotein- + 13-methyl-tetra-decanoyl-ACP → CO2 + ACP + 15-methyl-3-oxo-hexa-decanoyl-ACP  (cytosol)
   Genes: L21SP2_RS16885 and L21SP2_RS01990 and L21SP2_RS00730 and L21SP2_RS02995 and L21SP2_RS09395 and L21SP2_RS13645 and L21SP2_RS02045 and L21SP2_RS16900 and L21SP2_RS16895 and L21SP2_RS09365 and L21SP2_RS13615 and L21SP2_RS00745

80. 15-methyl-3-oxo-hexa-decanoyl-ACP:NADP+ oxidoreductase, EC 1.1.1.0
   NADPH + H+ + 15-methyl-3-oxo-hexa-decanoyl-ACP ⇌ NADP + 15-methyl-3-hydroxy-hexa-decanoyl-ACP  (cytosol)
   Genes: L21SP2_RS09370 and L21SP2_RS00740 and L21SP2_RS07355

81. 15-methyl-3-hydroxy-hexa-decanoyl-ACP hydro-lyase, EC 4.2.1.0
   15-methyl-3-hydroxy-hexa-decanoyl-ACP → H2O + 15-methyl-trans-hexa-dec-2-enoyl-ACP  (cytosol)

82. 15-methyl-trans-hexa-dec-2-enoyl-ACP:NADP+ oxidoreductase (A-specific), EC 1.3.1.0
   NADPH + H+ + 15-methyl-trans-hexa-dec-2-enoyl-ACP → NADP + 15-methyl-hexa-decanoyl-ACP  (cytosol)

83. 4-methyl-3-oxo-pentanoyl-ACP:NADP+ oxidoreductase, EC 1.1.1.0
   NADPH + H+ + 4-methyl-3-oxo-pentanoyl-ACP ⇌ NADP + 4-methyl-3-hydroxy-pentanoyl-ACP  (cytosol)
   Genes: L21SP2_RS09370 and L21SP2_RS00740 and L21SP2_RS07355

84. 4-methyl-3-oxo-hexanoyl-ACP:NADP+ oxidoreductase, EC 1.1.1.0
   NADPH + H+ + 4-methyl-3-oxo-hexanoyl-ACP ⇌ NADP + 4-methyl-3-hydroxy-hexanoyl-ACP  (cytosol)
   Genes: L21SP2_RS09370 and L21SP2_RS00740 and L21SP2_RS07355

85. 4-methyl-3-hydroxy-hexanoyl-ACP hydro-lyase, EC 4.2.1.0
   4-methyl-3-hydroxy-hexanoyl-ACP → H2O + 4-methyl-trans-hex-2-enoyl-ACP  (cytosol)

86. 4-methyl-trans-hex-2-enoyl-ACP:NADP+ oxidoreductase (A-specific), EC 1.3.1.0
   NADPH + H+ + 4-methyl-trans-hex-2-enoyl-ACP → NADP + 4-methyl-hexanoyl-ACP  (cytosol)

87. 4-methyl-hexanoyl-ACP:malonyl-[acyl-carrier-protein] C-acyltransferase (decarboxylating), EC 2.3.1.0
   Malonyl-acyl-carrierprotein- + 4-methyl-hexanoyl-ACP → CO2 + ACP + 6-methyl-3-oxo-octanoyl-ACP  (cytosol)
   Genes: L21SP2_RS16885 and L21SP2_RS01990 and L21SP2_RS13645 and L21SP2_RS00730 and L21SP2_RS02995 and L21SP2_RS09395 and L21SP2_RS02045 and L21SP2_RS16900 and L21SP2_RS16895 and L21SP2_RS13615 and L21SP2_RS09365 and L21SP2_RS00745

88. 6-methyl-3-oxo-octanoyl-ACP:NADP+ oxidoreductase, EC 1.1.1.0
   NADPH + H+ + 6-methyl-3-oxo-octanoyl-ACP ⇌ NADP + 6-methyl-3-hydroxy-octanoyl-ACP  (cytosol)
   Genes: L21SP2_RS09370 and L21SP2_RS00740 and L21SP2_RS07355

89. 6-methyl-3-hydroxy-octanoyl-ACP hydro-lyase, EC 4.2.1.0
   6-methyl-3-hydroxy-octanoyl-ACP → H2O + 6-methyl-trans-oct-2-enoyl-ACP  (cytosol)

90. 6-methyl-trans-oct-2-enoyl-ACP:NAD+ oxidoreductase (A-specific), EC 1.3.1.0
   NADH + H+ + 6-methyl-trans-oct-2-enoyl-ACP → NAD + 6-methyl-octanoyl-ACP  (cytosol)

91. 6-methyl-octanoyl-ACP:malonyl-[acyl-carrier-protein] C-acyltransferase (decarboxylating), EC 2.3.1.0
   Malonyl-acyl-carrierprotein- + 6-methyl-octanoyl-ACP → CO2 + ACP + 8-methyl-3-oxo-decanoyl-ACP  (cytosol)
   Genes: L21SP2_RS16885 and L21SP2_RS01990 and L21SP2_RS13645 and L21SP2_RS00730 and L21SP2_RS09395 and L21SP2_RS02995 and L21SP2_RS02045 and L21SP2_RS16900 and L21SP2_RS16895 and L21SP2_RS13615 and L21SP2_RS09365 and L21SP2_RS00745

92. 8-methyl-3-oxo-decanoyl-ACP:NADP+ oxidoreductase, EC 1.1.1.0
   NADPH + H+ + 8-methyl-3-oxo-decanoyl-ACP ⇌ NADP + 8-methyl-3-hydroxy-decanoyl-ACP  (cytosol)
   Genes: L21SP2_RS09370 and L21SP2_RS00740 and L21SP2_RS07355

93. 8-methyl-3-hydroxy-decanoyl-ACP hydro-lyase, EC 4.2.1.0
   8-methyl-3-hydroxy-decanoyl-ACP → H2O + 8-methyl-trans-dec-2-enoyl-ACP  (cytosol)